Porphyrin and chlorophyll metabolism in Latilactobacillus curvatus
Subsystem of Latilactobacillus_curvatus_ELA204029__testmultiplegenomes.RAST.fbamodel (TheMEMOLab/SalmonMicrobialGenomeAtlas_SMGA), a genome-scale metabolic model of Latilactobacillus curvatus. It holds 15 reactions and 4 genes.
The model file names no subsystems; reactions are grouped by the subsystem or pathway that their identifiers have in BiGG, VMH, KEGG or MetaCyc, so a group may be only a fragment of its pathway.

- Protoporphyrin + Fe2+ <-> Heme + 2 H+ in the cytosol_0. protoheme ferro lyase protoporphyrin forming (EC 4.99.1.1), encoded by Latilactobacillus_curvatus_ELA204029__testmultiplegenomes.RAST.CDS.332 or Latilactobacillus_curvatus_ELA204029__testmultiplegenomes.RAST.CDS.331 or Latilactobacillus_curvatus_ELA204029__testmultiplegenomes.RAST.CDS.330.
- ATP + H+ + Cob(I)yrinate diamide -> Triphosphate + Adenosyl cobyrinate diamide in the cytosol_0. ATP:cob(I)yrinic acid-a,c-diamide Cobeta-adenosyltransferase (EC 2.5.1.17), encoded by Latilactobacillus_curvatus_ELA204029__testmultiplegenomes.RAST.CDS.1351.
- ATP + H+ + Cobinamide -> Triphosphate + Adenosyl cobinamide in the cytosol_0. ATP:cobinamide Cobeta-adenosyltransferase (EC 2.5.1.17), encoded by Latilactobacillus_curvatus_ELA204029__testmultiplegenomes.RAST.CDS.1351.
- ATP + Adenosyl cobinamide -> H+ + ADP + Adenosyl cobinamide phosphate in the cytosol_0. Adenosyl cobinamide kinase (EC 2.7.1.156), encoded by unknown gene.
- GTP + Adenosyl cobinamide phosphate -> PPi + H+ + Adenosylcobinamide-GDP in the cytosol_0. Adenosyl cobinamide phosphate guanyltransferase (EC 2.7.7.62), encoded by unknown gene.
- alpha-Ribazole + Adenosylcobinamide-GDP -> Calomide + GMP + H+ in the cytosol_0. Adenosylcobalamin 5'-phosphate synthase (EC 2.7.8.26), encoded by unknown gene.
- ATP + Cbl -> Calomide + Triphosphate in the cytosol_0. ATP:cob(I)alamin Co-beta-adenosyltransferase (EC 2.5.1.17), encoded by Latilactobacillus_curvatus_ELA204029__testmultiplegenomes.RAST.CDS.1351.
- 2 5-Aminolevulinate -> 2 H2O + Porphobilinogen + H+ in the cytosol_0. 5 aminolevulinate hydro lyase adding 5 aminolevulinate and cyclizing porphobilinogen forming (EC 4.2.1.24), encoded by unknown gene.
- 4 Porphobilinogen + H2O -> Hydroxymethylbilane + 4 NH3 in the cytosol_0. porphobilinogen 4 2 carboxyethyl 3 carboxymethylpyrrol 2 ylmethyltransferase hydrolysing (EC 2.5.1.61, 4.3.1.8), encoded by unknown gene.
- Hydroxymethylbilane -> UroporphyrinogenIII + H2O in the cytosol_0. Hydroxymethylbilane hydro-lyase(cyclizing) (EC 4.2.1.75), encoded by unknown gene.
- UroporphyrinogenIII + 2 S-Adenosyl-L-methionine -> 2 S-Adenosyl-homocysteine + H+ + Precorrin 2 in the cytosol_0. S-Adenosyl-L-methionine:uroporphyrin-III C-methyltransferase (EC 2.1.1.107), encoded by unknown gene.
- Precorrin 2 + NAD -> NADH + 2 H+ + Sirohydrochlorin in the cytosol_0. S-Adenosyl-L-methionine:uroporphyrin-III C-methyltransferase (EC 1.3.1.76), encoded by unknown gene.
- Fe2+ + Sirohydrochlorin -> Siroheme + 2 H+ in the cytosol_0. S-Adenosyl-L-methionine:uroporphyrin-III C-methyltransferase (EC 4.99.1.4), encoded by unknown gene.
- Nicotinate ribonucleotide + Dimethylbenzimidazole -> Niacin + H+ + alpha-Ribazole 5'-phosphate in the cytosol_0. Nicotinate nucleotide dimethylbenzimidazole phospho D ribosyltransferase (EC 2.4.2.21), encoded by unknown gene.
- alpha-Ribazole 5'-phosphate + H2O -> alpha-Ribazole + Phosphate in the cytosol_0. alpha-ribazole 5-phosphate phosphatase (EC 3.1.3.73), encoded by unknown gene.